Gut microbiome atlas model msp_0163: Lysine degradation
Organism: Firmicutes bacterium CAG:227 (metagenomic species pangenome msp_0163)
5 reactions.
The model file names no subsystems; reactions are grouped by the subsystem or pathway that their identifiers have in BiGG, VMH, KEGG or MetaCyc, so a group may be only a fragment of its pathway.

1. L-Lysine carboxy-lyase, EC 4.1.1.18
   L-Lysine + H+ -> CO2 + Cadaverine  (cytosol)

2. Butanoyl-CoA:(acceptor) 2,3-oxidoreductase, EC 1.3.1.44, 1.3.99.2
   NADH + H+ + Crotonyl-CoA -> NAD + Butyryl-CoA  (cytosol)

3. Butanoyl-CoA:acetoacetate CoA-transferase, EC 2.8.3.9
   Butyryl-CoA + Acetoacetate <-> Butyrate + Acetoacetyl-CoA  (cytosol)

4. 4-Trimethylammoniobutanal:NAD+ 1-oxidoreductase, EC 1.2.1.3, 1.2.1.47
   H2O + NAD + 4-Trimethylammoniobutanal -> NADH + 2 H+ + gamma-butyrobetaine  (cytosol)

5. 5,10-Methylenetetrahydrofolate:glycine hydroxymethyltransferase, EC 2.1.2.1, 4.1.2.-
   Glycine + 4-Trimethylammoniobutanal <-> 3-Hydroxy-N6,N6,N6-trimethyl-L-lysine  (cytosol)